D-Glutamine and D-glutamate metabolism in Chloroflexus aurantiacus (strain ATCC 29364 / DSM 637 / Y-400-fl)
Subsystem of Path2Models BMID000000140650, a genome-scale metabolic model of Chloroflexus aurantiacus (strain ATCC 29364 / DSM 637 / Y-400-fl). It holds 6 reactions and 18 genes.
The model assigns no subsystems; reactions are grouped by the KEGG pathway of their KEGG reaction, so a group may be only a fragment of its pathway. Arrows are two-way because the pipeline did not curate directions.

1. UDP-N-acetylmuramoyl-L-alanine:D-glutamate ligase(ADP-forming), EC 6.3.2.9
   H(+) + ADP + phosphate + UDP-N-acetylmuramoyl-L-alanyl-D-glutamate(4-) <=> UDP-N-acetylmuramoyl-L-alaninate(3-) + ATP + D-glutamate  (intracellular)
   Genes: Chy400_0822 or MetaCyc_GHIY_833_MONOMER

2. glutamate racemase, EC 5.1.1.3
   L-glutamate <=> D-glutamate  (intracellular)
   Genes: Chy400_0498 or MetaCyc_GHIY_503_MONOMER

3. UDP-N-acetylmuramate:L-alanine ligase (ADP-forming), EC 6.3.2.8
   H(+) + UDP-N-acetylmuramoyl-L-alaninate(3-) + ADP + phosphate <=> ATP + L-alanine zwitterion + UDP-N-acetyl-alpha-D-muramate  (intracellular)
   Genes: Chy400_0817 or MetaCyc_GHIY_828_MONOMER

4. L-Glutamine amidohydrolase, EC 1.4.1.13, 1.4.7.1, 3.5.1.2, 3.5.1.38, 4.3.3.6, 6.3.5.4, 6.3.5.5
   H2O + L-glutamine zwitterion <=> NH4(+) + L-glutamate  (intracellular)
   Genes: Chy400_0916 or Chy400_1571 or Chy400_3659 or MetaCyc_GHIY_948_MONOMER or MetaCyc_GHIY_1942_MONOMER or MetaCyc_GHIY_2439_MONOMER or MetaCyc_GHIY_3113_MONOMER or MetaCyc_GHIY_3985_MONOMER or MetaCyc_GHIY_3566_MONOMER

5. L-glutamate:NAD+ oxidoreductase (deaminating), EC 1.4.1.2, 1.4.1.3, 1.4.1.4
   H2O + NAD(+) + L-glutamate <=> H(+) + NADH(2-) + NH4(+) + 2-oxoglutarate  (intracellular)
   Genes: Chy400_1839 or Chy400_2231 or Chy400_2542

6. L-Glutamate:NADP+ oxidoreductase (deaminating), EC 1.4.1.13, 1.4.1.2, 1.4.1.3, 1.4.1.4
   H2O + NADP(+) + L-glutamate <=> H(+) + NH4(+) + 2-oxoglutarate + NADPH  (intracellular)
   Genes: Chy400_1839 or Chy400_2231 or Chy400_2542

Genes: Chy400_1839, Chy400_2231, Chy400_2542, Chy400_0817, MetaCyc_GHIY_828_MONOMER, Chy400_0822, MetaCyc_GHIY_833_MONOMER, Chy400_0498, MetaCyc_GHIY_503_MONOMER, Chy400_0916, Chy400_1571, Chy400_3659, MetaCyc_GHIY_948_MONOMER, MetaCyc_GHIY_1942_MONOMER, MetaCyc_GHIY_2439_MONOMER, MetaCyc_GHIY_3113_MONOMER, MetaCyc_GHIY_3985_MONOMER, MetaCyc_GHIY_3566_MONOMER